Biosynthesis of various siderophores - Acinetobacter sp. TGL-Y2
KEGG pathway acv00975
Organism: Acinetobacter sp. TGL-Y2 (Prokaryotes > Bacteria > other Gammaproteobacteria > Acinetobacter)
Projected from a reference pathway through KEGG orthologs, so not all of it need apply to this organism.
Class: Metabolism > Biosynthesis of other secondary metabolites

Reactions:
2-[(2-Aminoethylcarbamoyl)methyl]-2-hydroxybutanedioate => 2-[(L-Alanin-3-ylcarbamoyl)methyl]-3-(2-aminoethylcarbamoyl)-2-hydroxypropanoate. ATP + 2-[(2-Aminoethylcarbamoyl)methyl]-2-hydroxybutanedioate + L-2,3-Diaminopropanoate <=> AMP + Diphosphate + 2-[(L-Alanin-3-ylcarbamoyl)methyl]-3-(2-aminoethylcarbamoyl)-2-hydroxypropanoate (R12311, EC 6.3.2.55). Catalysed by 2-[(L-alanin-3-ylcarbamoyl)methyl]-3-(2-aminoethylcarbamoyl)-2-hydroxypropanoate/diaminobutyryl-citryl-ethanolamine synthase: AMD27_03895.
Links L-Aspartate 4-semialdehyde and L-2,4-Diaminobutanoate. L-Glutamate + L-Aspartate 4-semialdehyde <=> 2-Oxoglutarate + L-2,4-Diaminobutanoate (R06977, EC 2.6.1.76). Catalysed by diaminobutyrate-2-oxoglutarate transaminase: AMD27_05565.
Links L-2,4-Diaminobutanoate and 1,3-Diaminopropane. L-2,4-Diaminobutanoate <=> 1,3-Diaminopropane + CO2 (R07650, EC 4.1.1.86). Catalysed by L-2,4-diaminobutyrate decarboxylase: AMD27_05570.
Cadaverine + FADH2 + Oxygen <=> N-Hydroxycadaverine + FAD + H2O (R13598, EC 1.14.13.-). Catalysed by putrescine/cadaverine/1,3-diaminopropane N-hydroxylase: AMD27_03885.

Other genes on the map:
AMD27_03900: siderophore biosynthesis protein, IucA/IucC family [K23375; EC 6.3.2.56, 6.3.2.-]
